Cardiolipin Biosynthesis CL(18:1(9Z)/18:4(6Z,9Z,12Z,15Z)/22:5(7Z,10Z,13Z,16Z,19Z)/16:0) (SMP0292555)

Organism: Mus musculus
Category: Metabolite Pathway / Metabolic

Description:
Cardiolipin (CL) is an important component of the inner mitochondrial membrane where it constitutes about 20% of the total lipid composition. It is essential for the optimal function of numerous enzymes that are involved in mitochondrial energy metabolism (Wikipedia). Cardiolipin biosynthesis occurs mainly in the mitochondria, but there also exists an alternative synthesis route for CDP-diacylglycerol that takes place in the endoplasmic reticulum. This second route may supplement this pathway. All membrane-localized enzymes are coloured dark green in the image. First, dihydroxyacetone phosphate (or glycerone phosphate) from glycolysis is used by the cytosolic enzyme glycerol-3-phosphate dehydrogenase [NAD(+)] to synthesize sn-glycerol 3-phosphate. Second, the mitochondrial outer membrane enzyme glycerol-3-phosphate acyltransferase esterifies an acyl-group to the sn-1 position of sn-glycerol 3-phosphate to form 1-acyl-sn-glycerol 3-phosphate (lysophosphatidic acid or LPA). Third, the enzyme 1-acyl-sn-glycerol-3-phosphate acyltransferase converts LPA into phosphatidic acid (PA or 1,2-diacyl-sn-glycerol 3-phosphate) by esterifying an acyl-group to the sn-2 position of the glycerol backbone. PA is then transferred to the inner mitochondrial membrane to continue cardiolipin synthesis. Fourth, magnesium-dependent phosphatidate cytidylyltransferase catalyzes the conversion of PA into CDP-diacylglycerol. Fifth, CDP-diacylglycerol--glycerol-3-phosphate 3-phosphatidyltransferase synthesizes phosphatidylglycerophosphate (PGP). Sixth, phosphatidylglycerophosphatase and protein-tyrosine phosphatase dephosphorylates PGP to form phosphatidylglycerol (PG). Last, cardiolipin synthase catalyzes the synthesis of cardiolipin by transferring a phosphatidyl group from a second CDP-diacylglycerol to PG. It requires a divalent metal cation cofactor.

Reactions among these elements:
1. Dihydroxyacetone phosphate + NADH => Glycerol 3-phosphate + NAD; enzyme: Glycerol-3-phosphate dehydrogenase [NAD(+)], cytoplasmic (Gpd1)
2. Oleoyl-CoA + Glycerol 3-phosphate => Coenzyme A + LysoPA(18:1(9Z)/0:0); enzyme: Glycerol-3-phosphate acyltransferase (Gpam), glycerol-3-phosphate acyltransferase
3. LysoPA(18:1(9Z)/0:0) + Stearidonoyl-CoA => Coenzyme A + PA(18:1(9Z)/18:4(6Z,9Z,12Z,15Z)); enzyme: 1-Acyl-sn-glycerol-3-phosphate acyltransferase epsilon

Proteins:
Glycerol-3-phosphate dehydrogenase [NAD(+)], cytoplasmic (Gpd1, P13707); Glycerol-3-phosphate dehydrogenase [NAD(+)], cytoplasmic (Gpd1, Q5DTS5); 1-Acyl-sn-glycerol-3-phosphate acyltransferase epsilon (Agpat5, Q9D1E8); 1-acyl-sn-glycerol-3-phosphate acyltransferase epsilon (Agpat5, Q8CGN6); Phosphatidate cytidylyltransferase 2 (Cds2, Q99L43); Phosphatidate cytidylyltransferase 2 (Cds2, Q6NSU1); CDP-diacylglycerol--glycerol-3-phosphate 3-phosphatidyltransferase, mitochondrial (Pgs1, Q8BHF7); CDP-diacylglycerol--glycerol-3-phosphate 3-phosphatidyltransferase, mitochondrial (Pgs1, Q8R4R7); Phosphatidylglycerophosphatase and protein-tyrosine phosphatase 1 (Ptpmt1, Q66GT5); Phosphatidylglycerophosphatase and protein-tyrosine phosphatase 1 (Ptpmt1, Q9D622); Glycerol-3-phosphate acyltransferase; Cardiolipin synthase

Genes in the diagram:
Gpam, Crls1

Metabolites:
CDP-DG(22:5(7Z,10Z,13Z,16Z,19Z)/16:0); Coenzyme A; Cytidine monophosphate; Cytidine triphosphate; Dihydroxyacetone phosphate; Glycerol 3-phosphate; Hydrogen Ion; LysoPA(18:1(9Z)/0:0); NAD; NADH; Oleoyl-CoA; PA(18:1(9Z)/18:4(6Z,9Z,12Z,15Z)); PG(16:0/16:0); Phosphate; Pyrophosphate; Stearidonoyl-CoA; Water

References:
PMID 3027100, PMID 3755721, PMID 3015943, PMID 1721057, PMID 16682971, PMID 16141072